Cardiolipin Biosynthesis CL(a-13:0/i-21:0/i-13:0/i-12:0) (SMP0048287, PW049193)

Organism: Homo sapiens
Category: Disease

Summary:
Cardiolipin (CL) is an important component of the inner mitochondrial membrane where it constitutes about 20% of the total lipid composition. It is essential for the optimal function of numerous enzymes that are involved in mitochondrial energy metabolism. (Wikipedia) Cardiolipin biosynthesis occurs mainly in the mitochondria, but there also exists an alternative synthesis route for CDP-diacylglycerol that takes place in the endoplasmic reticulum. This second route may supplement this pathway. All membrane-localized enzymes are coloured dark green in the image. First, dihydroxyacetone phosphate (or glycerone phosphate) from glycolysis is used by the cytosolic enzyme glycerol-3-phosphate dehydrogenase [NAD(+)] to synthesize sn-glycerol 3-phosphate. Second, the mitochondrial outer membrane enzyme glycerol-3-phosphate acyltransferase esterifies an acyl-group to the sn-1 position of sn-glycerol 3-phosphate to form 1-acyl-sn-glycerol 3-phosphate (lysophosphatidic acid or LPA). Third, the enzyme 1-acyl-sn-glycerol-3-phosphate acyltransferase converts LPA into phosphatidic acid (PA or 1,2-diacyl-sn-glycerol 3-phosphate) by esterifying an acyl-group to the sn-2 position of the glycerol backbone. PA is then transferred to the inner mitochondrial membrane to continue cardiolipin synthesis. Fourth, magnesium-dependent phosphatidate cytidylyltransferase catalyzes the conversion of PA into CDP-diacylglycerol. Fifth, CDP-diacylglycerol--glycerol-3-phosphate 3-phosphatidyltransferase synthesizes phosphatidylglycerophosphate (PGP). Sixth, phosphatidylglycerophosphatase and protein-tyrosine phosphatase dephosphorylates PGP to form phosphatidylglycerol (PG). Last, cardiolipin synthase catalyzes the synthesis of cardiolipin by transferring a phosphatidyl group from a second CDP-diacylglycerol to PG. It requires a divalent metal cation cofactor. Newly synthesized cardiolipins undergo remodeling, a process carried out by the enzyme tafazzin. A mutated tafazzin gene disrupts this post-synthetic remodeling and causes Barth syndrome (BTHS), an X-linked human disease (PMID: 16973164). BTHS patients seem to lack acyl specificity and consequently, many potential cardiolipin species can exist (PMID: 16226238).

Proteins:
Phosphatidate cytidylyltransferase 2 (CDS2, O95674); Cardiolipin synthase (CRLS1, Q9UJA2); CDP-diacylglycerol--glycerol-3-phosphate 3-phosphatidyltransferase, mitochondrial (PGS1, Q32NB8); Glycerol-3-phosphate acyltransferase 1, mitochondrial (GPAM, Q9HCL2); Glycerol-3-phosphate dehydrogenase [NAD(+)], cytoplasmic (GPD1, P21695); Phosphatidylglycerophosphatase and protein-tyrosine phosphatase 1 (PTPMT1, Q8WUK0); 1-acyl-sn-glycerol-3-phosphate acyltransferase epsilon (AGPAT5, Q9NUQ2)

Metabolites:
Anteisotridecanoyl-CoA; CDP-DG(a-13:0/i-21:0); CDP-DG(i-13:0/i-12:0); CL(a-13:0/i-21:0/i-13:0/i-12:0); Coenzyme A; Cytidine monophosphate; Cytidine triphosphate; Dihydroxyacetone phosphate; Glycerol 3-phosphate; Hydrogen Ion; Isoheneicosanoyl-CoA; LPA(a-13:0/0:0); NAD; NADH; PA(a-13:0/i-21:0); PG(a-13:0/i-21:0); PGP(a-13:0/i-21:0); Phosphate; Pyrophosphate; Water

Reactions:
1. NADH + Dihydroxyacetone phosphate + Hydrogen Ion => NAD + Glycerol 3-phosphate; catalyst: Glycerol-3-phosphate dehydrogenase [NAD(+)], cytoplasmic (GPD1)
2. Anteisotridecanoyl-CoA + Glycerol 3-phosphate => Coenzyme A + LPA(a-13:0/0:0); catalyst: Glycerol-3-phosphate acyltransferase 1, mitochondrial (GPAM)
3. Isoheneicosanoyl-CoA + LPA(a-13:0/0:0) => Coenzyme A + PA(a-13:0/i-21:0); catalyst: 1-acyl-sn-glycerol-3-phosphate acyltransferase epsilon (AGPAT5)
4. Cytidine triphosphate + PA(a-13:0/i-21:0) => CDP-DG(a-13:0/i-21:0) + Pyrophosphate; catalyst: Phosphatidate cytidylyltransferase 2 (CDS2); EC 2.7.7.41
5. CDP-DG(a-13:0/i-21:0) + Glycerol 3-phosphate => Cytidine monophosphate + PGP(a-13:0/i-21:0); catalyst: CDP-diacylglycerol--glycerol-3-phosphate 3-phosphatidyltransferase, mitochondrial (PGS1); EC 2.7.8.5
6. PGP(a-13:0/i-21:0) + Water => PG(a-13:0/i-21:0) + Phosphate; catalyst: Phosphatidylglycerophosphatase and protein-tyrosine phosphatase 1 (PTPMT1)
7. PG(a-13:0/i-21:0) + CDP-DG(i-13:0/i-12:0) => Cytidine monophosphate + CL(a-13:0/i-21:0/i-13:0/i-12:0); catalyst: Cardiolipin synthase (CRLS1)

Linked pathways:
Glycolysis via Dihydroxyacetone phosphate

References:
PMID 16678169, PMID 21173190, PMID 22409430, PMID 18238778, PMID 16460752, PMID 24549054, PMID 7772607, PMID 14702039, PMID 17974005